Degradation of aromatic compounds - Treponema pallidum subsp. pertenue Gauthier
KEGG pathway tpg01220
Organism: Treponema pallidum subsp. pertenue Gauthier (Prokaryotes > Bacteria > Spirochaetota > Treponema)
Projected from a reference pathway through KEGG orthologs, so not all of it need apply to this organism.
Class: Pathway map

Reactions
* epsilon-Caprolactone => 6-Hydroxyhexanoic acid. epsilon-Caprolactone + H2O <=> 6-Hydroxyhexanoic acid (R03751, EC 3.1.1.83). Catalysed by epsilon-lactone hydrolase: TPEGAU_0935.
* (4R,7R)-4-Isopropenyl-7-methyl-2-oxo-oxepanone => (3R)-6-Hydroxy-3-isopropenyl-heptanoate. (4R,7R)-4-Isopropenyl-7-methyl-2-oxo-oxepanone + H2O <=> (3R)-6-Hydroxy-3-isopropenyl-heptanoate (R06390, EC 3.1.1.83). Catalysed by epsilon-lactone hydrolase: TPEGAU_0935.
